A KEGG organism pathway
Organism: Geobacter anodireducens (Prokaryotes > Bacteria > Thermodesulfobacteriota > Geobacter)
Genes are placed on KEGG's reference pathway by orthology. The organism may not use every step.
Only part of this genome's gene assignments is listed here.

## Reaction sequence 1
(1) alpha-D-Glucose => alpha-D-Glucose 6-phosphate. ATP + alpha-D-Glucose <=> ADP + alpha-D-Glucose 6-phosphate (R01786, EC 2.7.1.2). Catalysed by glucokinase: A2G06_08525.
(2) alpha-D-Glucose 6-phosphate <=> D-Fructose 6-phosphate (R13199, EC 5.3.1.9). Catalysed by glucose-6-phosphate isomerase: pgi (A2G06_10370).
(3) D-Fructose 6-phosphate => D-Fructose 1,6-bisphosphate. ATP + D-Fructose 6-phosphate <=> ADP + D-Fructose 1,6-bisphosphate (R00756, EC 2.7.1.11). Catalysed by 6-phosphofructokinase 1: A2G06_06540; ATP-dependent phosphofructokinase / diphosphate-dependent phosphofructokinase: A2G06_08520.
(4) D-Fructose 1,6-bisphosphate <=> Glycerone phosphate + D-Glyceraldehyde 3-phosphate (R01068, EC 4.1.2.13). Catalysed by fructose-bisphosphate aldolase, class II: A2G06_10610, A2G06_10860.
(5) Glycerone phosphate <=> D-Glyceraldehyde 3-phosphate. D-Glyceraldehyde 3-phosphate <=> Glycerone phosphate (R01015, EC 5.3.1.1). Catalysed by triosephosphate isomerase (TIM): tpiA (A2G06_08890).
(6) D-Glyceraldehyde 3-phosphate <=> 3-Phospho-D-glyceroyl phosphate. D-Glyceraldehyde 3-phosphate + Orthophosphate + NAD+ <=> 3-Phospho-D-glyceroyl phosphate + NADH + H+ (R01061, EC 1.2.1.12). Catalysed by glyceraldehyde 3-phosphate dehydrogenase (phosphorylating): A2G06_08880.
(7) 3-Phospho-D-glyceroyl phosphate <=> 3-Phospho-D-glycerate. ATP + 3-Phospho-D-glycerate <=> ADP + 3-Phospho-D-glyceroyl phosphate (R01512, EC 2.7.2.3). Catalysed by phosphoglycerate kinase: pgk (A2G06_08885).
(8) 3-Phospho-D-glycerate <=> 2-Phospho-D-glycerate. 2-Phospho-D-glycerate <=> 3-Phospho-D-glycerate (R01518, EC 5.4.2.11, 5.4.2.12). Catalysed by 2,3-bisphosphoglycerate-dependent phosphoglycerate mutase: gpmA (A2G06_08940); 2,3-bisphosphoglycerate-independent phosphoglycerate mutase: A2G06_07810.
(9) 2-Phospho-D-glycerate <=> Phosphoenolpyruvate. 2-Phospho-D-glycerate <=> Phosphoenolpyruvate + H2O (R00658, EC 4.2.1.11). Catalysed by enolase 1/2/3: eno (A2G06_05915).
(10) Phosphoenolpyruvate => Pyruvate. ATP + Pyruvate <=> ADP + Phosphoenolpyruvate (R00200, EC 2.7.1.40). Catalysed by pyruvate kinase: A2G06_00600.

## Reaction sequence 2
(1) D-Fructose 6-phosphate + D-Glyceraldehyde 3-phosphate <=> D-Erythrose 4-phosphate + D-Xylulose 5-phosphate (R01067, EC 2.2.1.1). Catalysed by transketolase: A2G06_13760, A2G06_13765, A2G06_16175.
(2) D-Erythrose 4-phosphate + D-Fructose 6-phosphate <=> Sedoheptulose 7-phosphate + D-Glyceraldehyde 3-phosphate. Sedoheptulose 7-phosphate + D-Glyceraldehyde 3-phosphate <=> D-Erythrose 4-phosphate + D-Fructose 6-phosphate (R08575, EC 2.2.1.2). Catalysed by transaldolase: A2G06_13995.
(3) Sedoheptulose 7-phosphate + D-Glyceraldehyde 3-phosphate <=> D-Ribose 5-phosphate + D-Xylulose 5-phosphate (R01641, EC 2.2.1.1). Catalysed by transketolase: A2G06_13760, A2G06_13765, A2G06_16175.
(4) D-Xylulose 5-phosphate <=> D-Ribulose 5-phosphate. D-Ribulose 5-phosphate <=> D-Xylulose 5-phosphate (R01529, EC 5.1.3.1). Catalysed by ribulose-phosphate 3-epimerase: A2G06_00395.
(5) D-Ribulose 5-phosphate <=> D-Ribose 5-phosphate. D-Ribose 5-phosphate <=> D-Ribulose 5-phosphate (R01056, EC 5.3.1.6). Catalysed by ribose 5-phosphate isomerase B: A2G06_08970.

## Reaction sequence 3
(1) Glycine + Lipoylprotein <=> [Protein]-S8-aminomethyldihydrolipoyllysine + CO2 (R03425, EC 1.4.4.2). Catalysed by glycine cleavage system P protein (glycine dehydrogenase) subunit 1: A2G06_01675; glycine cleavage system P protein (glycine dehydrogenase) subunit 2: A2G06_01680.
(2) [Protein]-S8-aminomethyldihydrolipoyllysine + Tetrahydrofolate <=> Dihydrolipoylprotein + 5,10-Methylenetetrahydrofolate + Ammonia (R04125, EC 2.1.2.10). Catalysed by glycine cleavage system T protein (aminomethyltransferase): A2G06_01665.
(3) Dihydrolipoylprotein => Lipoylprotein. Dihydrolipoylprotein + NAD+ <=> Lipoylprotein + NADH + H+ (R03815, EC 1.8.1.4). Catalysed by dihydrolipoyl dehydrogenase: A2G06_04580.
(4) From the substrate of step 2: Glycine + Tetrahydrofolate => Ammonia + 5,10-Methylenetetrahydrofolate. Glycine + Tetrahydrofolate + NAD+ <=> 5,10-Methylenetetrahydrofolate + Ammonia + CO2 + NADH + H+ (R01221, EC 1.4.1.27). Catalysed by glycine cleavage system P protein (glycine dehydrogenase) subunit 1: A2G06_01675; glycine cleavage system P protein (glycine dehydrogenase) subunit 2: A2G06_01680; dihydrolipoyl dehydrogenase: A2G06_04580; glycine cleavage system T protein (aminomethyltransferase): A2G06_01665.

## Reaction sequence 4
(1) Pyruvate + Thiamin diphosphate => 2-(alpha-Hydroxyethyl)thiamine diphosphate. Pyruvate + Thiamin diphosphate <=> 2-(alpha-Hydroxyethyl)thiamine diphosphate + CO2 (R00014, EC 1.2.4.1). Catalysed by pyruvate dehydrogenase E1 component subunit alpha: A2G06_04300; pyruvate dehydrogenase E1 component subunit beta: A2G06_04295, A2G06_05385.
(2) 2-(alpha-Hydroxyethyl)thiamine diphosphate + Enzyme N6-(lipoyl)lysine <=> [Dihydrolipoyllysine-residue acetyltransferase] S-acetyldihydrolipoyllysine + Thiamin diphosphate (R03270, EC 1.2.4.1). Catalysed by pyruvate dehydrogenase E1 component subunit alpha: A2G06_04300; pyruvate dehydrogenase E1 component subunit beta: A2G06_04295, A2G06_05385.
(3) [Dihydrolipoyllysine-residue acetyltransferase] S-acetyldihydrolipoyllysine => Acetyl-CoA + Enzyme N6-(dihydrolipoyl)lysine. Acetyl-CoA + Enzyme N6-(dihydrolipoyl)lysine <=> CoA + [Dihydrolipoyllysine-residue acetyltransferase] S-acetyldihydrolipoyllysine (R02569, EC 2.3.1.12). Catalysed by pyruvate dehydrogenase E2 component (dihydrolipoyllysine-residue acetyltransferase): A2G06_04290, A2G06_05390.
Alternative to steps 1-3: Pyruvate => Acetyl-CoA. Pyruvate + CoA + NAD+ <=> Acetyl-CoA + CO2 + NADH + H+ (R00209, EC 1.2.1.104). Catalysed by pyruvate dehydrogenase E1 component subunit alpha: A2G06_04300; pyruvate dehydrogenase E1 component subunit beta: A2G06_04295, A2G06_05385; dihydrolipoyl dehydrogenase: A2G06_04580; pyruvate dehydrogenase E2 component (dihydrolipoyllysine-residue acetyltransferase): A2G06_04290, A2G06_05390. Alternatively: 2 Reduced ferredoxin + Acetyl-CoA + CO2 + 2 H+ <=> 2 Oxidized ferredoxin + Pyruvate + CoA (R01196, EC 1.2.7.1, 1.2.7.11). Catalysed by 2-oxoglutarate/2-oxoacid ferredoxin oxidoreductase subunit alpha: A2G06_07550; 2-oxoglutarate/2-oxoacid ferredoxin oxidoreductase subunit beta: A2G06_07555, A2G06_09645; pyruvate-ferredoxin/flavodoxin oxidoreductase: A2G06_15945. Alternatively: Pyruvate + CoA + Oxidized flavodoxin <=> Acetyl-CoA + CO2 + Reduced flavodoxin (R10866, EC 1.2.8.1). Catalysed by pyruvate-ferredoxin/flavodoxin oxidoreductase: A2G06_15945.
(4) Enzyme N6-(dihydrolipoyl)lysine => Enzyme N6-(lipoyl)lysine. Enzyme N6-(dihydrolipoyl)lysine + NAD+ <=> Enzyme N6-(lipoyl)lysine + NADH + H+ (R07618, EC 1.8.1.4). Catalysed by dihydrolipoyl dehydrogenase: A2G06_04580.

## Reaction sequence 5 (genes listed for only part of it)
(1) CO2 + D-Ribulose 1,5-bisphosphate => 3-Phospho-D-glycerate. Reaction R00024.
(2) 3-Phospho-D-glycerate <=> 3-Phospho-D-glyceroyl phosphate. Reaction R01512 (pgk), as in step 7 of reaction sequence 1.
(3) 3-Phospho-D-glyceroyl phosphate <=> D-Glyceraldehyde 3-phosphate. Reaction R01061 (A2G06_08880), as in step 6 of reaction sequence 1.
(4) D-Glyceraldehyde 3-phosphate <=> Glycerone phosphate. Reaction R01015 (tpiA), as in step 5 of reaction sequence 1.
(5) D-Glyceraldehyde 3-phosphate + Glycerone phosphate <=> D-Fructose 1,6-bisphosphate. Reaction R01068 (A2G06_10610, A2G06_10860), as in step 4 of reaction sequence 1.
(6) D-Fructose 1,6-bisphosphate => D-Fructose 6-phosphate. D-Fructose 1,6-bisphosphate + H2O <=> D-Fructose 6-phosphate + Orthophosphate (R00762, EC 3.1.3.11). Catalysed by fructose-1,6-bisphosphatase I: A2G06_08775.
(7) D-Fructose 6-phosphate + D-Glyceraldehyde 3-phosphate <=> D-Erythrose 4-phosphate + D-Xylulose 5-phosphate. Reaction R01067 (A2G06_13760, A2G06_13765, A2G06_16175), as in step 1 of reaction sequence 2.
(8) D-Erythrose 4-phosphate + Glycerone phosphate => Sedoheptulose 1,7-bisphosphate. Sedoheptulose 1,7-bisphosphate <=> Glycerone phosphate + D-Erythrose 4-phosphate (R01829, EC 4.1.2.13). Catalysed by fructose-bisphosphate aldolase, class II: A2G06_10610, A2G06_10860.
(9) From the product of step 7: D-Erythrose 4-phosphate + D-Fructose 6-phosphate <=> Sedoheptulose 7-phosphate + D-Glyceraldehyde 3-phosphate. Reaction R08575 (A2G06_13995), as in step 2 of reaction sequence 2.
(10) From the product of step 8: Sedoheptulose 1,7-bisphosphate => Sedoheptulose 7-phosphate. Reaction R01845.
(11) Sedoheptulose 7-phosphate + D-Glyceraldehyde 3-phosphate <=> D-Ribose 5-phosphate + D-Xylulose 5-phosphate. Reaction R01641 (A2G06_13760, A2G06_13765, A2G06_16175), as in step 3 of reaction sequence 2.
(12) D-Ribose 5-phosphate <=> D-Ribulose 5-phosphate. Reaction R01056 (A2G06_08970), as in step 5 of reaction sequence 2.
(13) From the product of step 11: D-Xylulose 5-phosphate <=> D-Ribulose 5-phosphate. Reaction R01529 (A2G06_00395), as in step 4 of reaction sequence 2.
(14) D-Ribulose 5-phosphate => D-Ribulose 1,5-bisphosphate. Reaction R01523.

## Reaction sequence 6 (genes listed for only part of it)
(1) Oxaloacetate + Acetyl-CoA <=> Citrate. Reaction R00351.
(2) Citrate => Isocitrate. Citrate <=> cis-Aconitate + H2O (R01325, EC 4.2.1.3). Catalysed by aconitate hydratase 2 / 2-methylisocitrate dehydratase: A2G06_08725; aconitate hydratase A / 2-methylisocitrate dehydratase: A2G06_05325. Then: Isocitrate <=> cis-Aconitate + H2O (R01900, EC 4.2.1.3). Catalysed by aconitate hydratase 2 / 2-methylisocitrate dehydratase: A2G06_08725; aconitate hydratase A / 2-methylisocitrate dehydratase: A2G06_05325. Alternatively: Citrate <=> Isocitrate (R01324, EC 4.2.1.3). Catalysed by aconitate hydratase 2 / 2-methylisocitrate dehydratase: A2G06_08725; aconitate hydratase A / 2-methylisocitrate dehydratase: A2G06_05325.
(3) Isocitrate => 2-Oxoglutarate. Isocitrate + NADP+ <=> Oxalosuccinate + NADPH + H+ (R01899, EC 1.1.1.42). Catalysed by isocitrate dehydrogenase: A2G06_02520. Then: Oxalosuccinate <=> 2-Oxoglutarate + CO2 (R00268, EC 1.1.1.42). Catalysed by isocitrate dehydrogenase: A2G06_02520. Alternatively: Isocitrate + NADP+ <=> 2-Oxoglutarate + CO2 + NADPH + H+ (R00267, EC 1.1.1.42). Catalysed by isocitrate dehydrogenase: A2G06_02520.

## Further reactions
Acetyl-CoA => Malonyl-CoA. ATP + Acetyl-CoA + HCO3- <=> ADP + Orthophosphate + Malonyl-CoA (R00742, EC 6.4.1.2). Catalysed by acetyl-CoA carboxylase, biotin carboxylase subunit: A2G06_06775; acetyl-CoA carboxylase carboxyl transferase subunit alpha: A2G06_09995; acetyl-CoA carboxylase carboxyl transferase subunit beta: A2G06_05655; acetyl-CoA carboxylase biotin carboxyl carrier protein: A2G06_06770.
(S)-Methylmalonyl-CoA => (R)-Methylmalonyl-CoA. (R)-Methylmalonyl-CoA <=> (S)-Methylmalonyl-CoA (R02765, EC 5.1.99.1). Catalysed by methylmalonyl-CoA/ethylmalonyl-CoA epimerase: A2G06_15450.
(R)-Methylmalonyl-CoA <=> Succinyl-CoA (R00833, EC 5.4.99.2). Catalysed by methylmalonyl-CoA mutase, C-terminal domain: A2G06_09110.
Succinate <=> Fumarate. Quinone + Succinate <=> Hydroquinone + Fumarate (R02164, EC 1.3.5.1). Catalysed by succinate dehydrogenase flavoprotein subunit: sdhA (A2G06_10925); succinate dehydrogenase iron-sulfur subunit: A2G06_10920; succinate dehydrogenase cytochrome b subunit: A2G06_10930.
Crotonoyl-CoA <=> (S)-3-Hydroxybutanoyl-CoA. (S)-3-Hydroxybutanoyl-CoA <=> Crotonoyl-CoA + H2O (R03026, EC 4.2.1.150). Catalysed by short-chain-enoyl-CoA hydratase: A2G06_13075.
Pyruvate => Phosphoenolpyruvate. ATP + Pyruvate + H2O <=> AMP + Phosphoenolpyruvate + Orthophosphate (R00199, EC 2.7.9.2). Catalysed by pyruvate, water dikinase: A2G06_12750.
Succinate <=> Succinyl-CoA. ATP + Succinate + CoA <=> ADP + Orthophosphate + Succinyl-CoA (R00405, EC 6.2.1.5). Catalysed by succinyl-CoA synthetase alpha subunit: A2G06_11500; succinyl-CoA synthetase beta subunit: sucC (A2G06_11505).
(2S)-Ethylmalonyl-CoA <=> (2R)-Ethylmalonyl-CoA (R09979, EC 5.1.99.1). Catalysed by methylmalonyl-CoA/ethylmalonyl-CoA epimerase: A2G06_15450.
Succinyl-CoA <=> 2-Oxoglutarate. 2 Reduced ferredoxin + Succinyl-CoA + CO2 + 2 H+ <=> 2 Oxidized ferredoxin + 2-Oxoglutarate + CoA (R01197, EC 1.2.7.11, 1.2.7.3). Catalysed by 2-oxoglutarate/2-oxoacid ferredoxin oxidoreductase subunit alpha: A2G06_07550; 2-oxoglutarate/2-oxoacid ferredoxin oxidoreductase subunit beta: A2G06_07555, A2G06_09645; 2-oxoglutarate ferredoxin oxidoreductase subunit delta: A2G06_07545, A2G06_09655; 2-oxoglutarate ferredoxin oxidoreductase subunit gamma: A2G06_07560, A2G06_09640.
Hydrogen peroxide => Oxygen. 2 Hydrogen peroxide <=> Oxygen + 2 H2O (R00009, EC 1.11.1.6). Catalysed by catalase: A2G06_13245.
Glycine => L-Serine. 5,10-Methylenetetrahydrofolate + Glycine + H2O <=> Tetrahydrofolate + L-Serine (R00945, EC 2.1.2.1). Catalysed by glycine hydroxymethyltransferase: glyA (A2G06_08965).
Coenzyme M 7-mercaptoheptanoylthreonine-phosphate heterodisulfide => Coenzyme B + Coenzyme M. Coenzyme B + Coenzyme M + 2 Oxidized ferredoxin <=> Coenzyme M 7-mercaptoheptanoylthreonine-phosphate heterodisulfide + 2 Reduced ferredoxin + 2 H+ (R11931, EC 1.8.7.3). Catalysed by heterodisulfide reductase subunit A2: A2G06_15990; heterodisulfide reductase subunit B2: A2G06_15985; heterodisulfide reductase subunit C2: A2G06_15980.
Coenzyme M 7-mercaptoheptanoylthreonine-phosphate heterodisulfide => Coenzyme B + Coenzyme M. Coenzyme B + Coenzyme M + 2 Coenzyme F420 + 2 Reduced ferredoxin + 2 H+ <=> Coenzyme M 7-mercaptoheptanoylthreonine-phosphate heterodisulfide + 2 Reduced coenzyme F420 + 2 Oxidized ferredoxin (R11928, EC 1.8.98.4). Catalysed by heterodisulfide reductase subunit A2: A2G06_15990; heterodisulfide reductase subunit B2: A2G06_15985; heterodisulfide reductase subunit C2: A2G06_15980.
Coenzyme M 7-mercaptoheptanoylthreonine-phosphate heterodisulfide => Coenzyme B + Coenzyme M. Coenzyme B + Coenzyme M + 2 Reduced ferredoxin + 2 H+ <=> Coenzyme M 7-mercaptoheptanoylthreonine-phosphate heterodisulfide + 2 Oxidized ferredoxin + 2 Hydrogen (R11943, EC 1.8.98.5). Catalysed by heterodisulfide reductase subunit A2: A2G06_15990; heterodisulfide reductase subunit B2: A2G06_15985; heterodisulfide reductase subunit C2: A2G06_15980; F420-non-reducing hydrogenase large subunit: A2G06_05470; F420-non-reducing hydrogenase iron-sulfur subunit: A2G06_15995; F420-non-reducing hydrogenase small subunit: A2G06_05475.
Coenzyme M 7-mercaptoheptanoylthreonine-phosphate heterodisulfide => Coenzyme B + Coenzyme M. Coenzyme B + Coenzyme M + 2 Reduced ferredoxin + 2 CO2 + 2 H+ <=> Coenzyme M 7-mercaptoheptanoylthreonine-phosphate heterodisulfide + 2 Oxidized ferredoxin + 2 Formate (R11944, EC 1.8.98.6). Catalysed by formate dehydrogenase (coenzyme F420) beta subunit: A2G06_16000; heterodisulfide reductase subunit A2: A2G06_15990; heterodisulfide reductase subunit B2: A2G06_15985; heterodisulfide reductase subunit C2: A2G06_15980; F420-non-reducing hydrogenase iron-sulfur subunit: A2G06_15995.
Acetyl phosphate <=> Acetyl-CoA. Acetyl-CoA + Orthophosphate <=> CoA + Acetyl phosphate (R00230, EC 2.3.1.8). Catalysed by phosphate acetyltransferase: A2G06_04070.
10-Formyltetrahydrofolate => 5,10-Methenyltetrahydrofolate. 5,10-Methenyltetrahydrofolate + H2O <=> 10-Formyltetrahydrofolate + H+ (R01655, EC 3.5.4.9). Catalysed by methylenetetrahydrofolate dehydrogenase (NADP+) / methenyltetrahydrofolate cyclohydrolase: A2G06_00805.
5,10-Methenyltetrahydrofolate => 5,10-Methylenetetrahydrofolate. 5,10-Methylenetetrahydrofolate + NADP+ <=> 5,10-Methenyltetrahydrofolate + NADPH (R01220, EC 1.5.1.5). Catalysed by methylenetetrahydrofolate dehydrogenase (NADP+) / methenyltetrahydrofolate cyclohydrolase: A2G06_00805.
5,10-Methylenetetrahydrofolate => 5-Methyltetrahydrofolate. 5-Methyltetrahydrofolate + NAD+ <=> 5,10-Methylenetetrahydrofolate + NADH + H+ (R07168, EC 1.5.1.54). Catalysed by methylenetetrahydrofolate reductase (NADH): A2G06_12355.
Propanoyl-CoA => Propenoyl-CoA. Electron-transferring flavoprotein + Propanoyl-CoA <=> Reduced electron-transferring flavoprotein + Propenoyl-CoA (R04432, EC 1.3.8.1). Catalysed by butyryl-CoA dehydrogenase: A2G06_13070.
(S)-Malate <=> Pyruvate + CO2. (S)-Malate + NADP+ <=> Pyruvate + CO2 + NADPH + H+ (R00216, EC 1.1.1.40). Catalysed by malate dehydrogenase (oxaloacetate-decarboxylating)(NADP+): A2G06_08535.
3-Phospho-D-glycerate => 3-Phosphonooxypyruvate. 3-Phospho-D-glycerate + NAD+ <=> 3-Phosphonooxypyruvate + NADH + H+ (R01513, EC 1.1.1.95). Catalysed by D-3-phosphoglycerate dehydrogenase / 2-oxoglutarate reductase: A2G06_07615, A2G06_10835.
L-Serine => O-Acetyl-L-serine. L-Serine + Acetyl-CoA <=> O-Acetyl-L-serine + CoA (R00586, EC 2.3.1.30). Catalysed by serine O-acetyltransferase: A2G06_04780.
(Z)-But-2-ene-1,2,3-tricarboxylate <=> (2S,3R)-3-Hydroxybutane-1,2,3-tricarboxylate. (2S,3R)-3-Hydroxybutane-1,2,3-tricarboxylate <=> (Z)-But-2-ene-1,2,3-tricarboxylate + H2O (R04425, EC 4.2.1.99). Catalysed by aconitate hydratase 2 / 2-methylisocitrate dehydratase: A2G06_08725; aconitate hydratase A / 2-methylisocitrate dehydratase: A2G06_05325.
D-Glyceraldehyde => D-Glycerate. D-Glyceraldehyde + H2O + Oxidized ferredoxin <=> D-Glycerate + H+ + Reduced ferredoxin (R08571, EC 1.2.7.5). Catalysed by aldehyde:ferredoxin oxidoreductase: A2G06_06340.
Butanoyl-CoA => Crotonoyl-CoA. Butanoyl-CoA + FAD <=> FADH2 + Crotonoyl-CoA (R01175, EC 1.3.8.1). Catalysed by butyryl-CoA dehydrogenase: A2G06_13070.
(S)-3-Hydroxybutanoyl-CoA <=> Acetoacetyl-CoA. (S)-3-Hydroxybutanoyl-CoA + NADP+ <=> Acetoacetyl-CoA + NADPH + H+ (R01976, EC 1.1.1.157). Catalysed by 3-hydroxybutyryl-CoA dehydrogenase: A2G06_13080.
2-Oxoglutarate => Succinyl-CoA. 2-Oxoglutarate + CoA + NAD+ <=> Succinyl-CoA + CO2 + NADH + H+ (R08549, EC 1.2.1.105). Catalysed by 2-oxoglutarate dehydrogenase E1 component: sucA (A2G06_05305); dihydrolipoyl dehydrogenase: A2G06_04580; 2-oxoglutarate dehydrogenase E2 component (dihydrolipoamide succinyltransferase): A2G06_05310.
alpha-D-Glucose 6-phosphate <=> beta-D-Fructose 6-phosphate (R02740, EC 5.3.1.9). Catalysed by glucose-6-phosphate isomerase: pgi.
Formate => CO2. Formate + NAD+ <=> H+ + CO2 + NADH (R00519, EC 1.17.1.9). Catalysed by formate dehydrogenase iron-sulfur subunit: A2G06_12820.
Formate => CO2. Formate + Coenzyme F420 <=> CO2 + Reduced coenzyme F420 (R10797, EC 1.17.98.3). Catalysed by formate dehydrogenase (coenzyme F420) beta subunit: A2G06_16000.

The pathway described above: Carbon metabolism - Geobacter anodireducens
KEGG pathway gao01200
Class: Pathway map

## Modules complete in this genome
Glycolysis, core module involving three-carbon compounds (M00002)
Glycolysis (Embden-Meyerhof pathway), glucose => pyruvate (M00001)
Pentose phosphate pathway, non-oxidative phase, fructose-6P => ribose-5P (M00007)
Glycine cleavage system (M00621)
Pyruvate oxidation, pyruvate => acetyl-CoA (M00307)
